One subsystem of Model Exported from COBRA Toolbox (LucianaMartins26/DielModels), a genome-scale metabolic model of Arabidopsis thaliana: 20 reactions and 43 genes.

1. acetyl-CoA C-acyltransferase, putative / 3-ketoacyl-CoA thiolase, putative, EC 2.3.1.16, 2.3.1.9
   2 Acetyl-CoA ⇌ Acetoacetyl-CoA + CoA_c  (unknownCompartment3)
   Genes: PKT4 or PKT3 or ACAT2 or KAT5

2. 2-oxoglutarate dehydrogenase E1 component, putative / oxoglutarate decarboxylase, putative / alpha-ketoglutaric dehydrogenase, putative, EC 1.8.1.4, 2.3.1.61
   2-Oxoadipate + CoA_c + NAD+ → CO2_c + Glutaryl-CoA + H+_c + NADH  (unknownCompartment3)
   Genes: mtLPD1 or LPD1 or mtLPD2 or AT4G16155 or AT4G26910 or AT5G55070

3. short-chain acyl-CoA oxidase, EC 1.3.99.7
   Acceptor + Glutaryl-CoA → CO2_c + Crotonoyl-CoA + Reduced acceptor  (unknownCompartment3)

4. acetyl-CoA C-acyltransferase, putative / 3-ketoacyl-CoA thiolase, putative, EC 2.3.1.9
   2 Acetyl-CoA ⇌ Acetoacetyl-CoA + CoA_m  (unknownCompartment5)
   Genes: ACAT2

5. acetyl-CoA C-acyltransferase, putative / 3-ketoacyl-CoA thiolase, putative, EC 2.3.1.9
   2 Acetyl-CoA ⇌ Acetoacetyl-CoA + CoA  (unknownCompartment6)
   Genes: ACAT2

6. acetyl-CoA C-acyltransferase, putative / 3-ketoacyl-CoA thiolase, putative, EC 2.3.1.9
   2 Acetyl-CoA ⇌ Acetoacetyl-CoA + CoA_x  (unknownCompartment8)
   Genes: ACAT2

7. copper amine oxidase, putative, EC 1.4.3.22, 1.4.3.4
   H2O_c + Oxygen_c + Tryptamine → H2O2 + Indole-3-acetaldehyde + NH3_c  (unknownCompartment3)

8. aldehyde dehydrogenase, mitochondrial (ALDH3), EC 1.2.1.3
   H2O_c + Indole-3-acetaldehyde + NAD+ → H+_c + Indole-3-acetate + NADH  (unknownCompartment3)
   Genes: ALDH2B7 or ALDH7B4 or ALDH2B4 or ALDH3I1

9. catalase 3 (SEN2), EC 1.11.1.6
   2 3-Hydroxyanthranilate + 2 Oxygen_c → Cinnavalininate + 2 H2O2  (unknownCompartment3)
   Genes: CAT3 or CAT1 or CAT2

10. protein arginine N-methyltransferase family protein, EC 2.1.1.-
   3-Hydroxyanthranilate + Activated methyl group → 3-Methoxyanthranilate  (unknownCompartment3)
   Genes: AT1G50000 or PRMT1A or DIM1A or AT3G13180 or PRMT6 or AT3G27180 or PRMT7 or PRMT11 or AT5G57300 or DIM1B

11. protein arginine N-methyltransferase family protein, EC 2.1.1.-
   3-(2-Aminoethyl)-1H-indol-5-ol + Activated methyl group → 5-Methoxytryptamine  (unknownCompartment3)
   Genes: AT1G50000 or PRMT1A or DIM1A or AT3G13180 or PRMT6 or AT3G27180 or PRMT7 or PRMT11 or AT5G57300 or DIM1B

12. enoyl-CoA hydratase/isomerase family protein, EC 4.2.1.17
   Crotonoyl-CoA + H2O_x ⇌ (S)-3-Hydroxybutanoyl-CoA  (unknownCompartment8)
   Genes: MFP2 or ECHIA or AT4G16800 or AIM1

13. tRNA synthetase class I (W and Y) family protein, EC 6.1.1.2
   ATP_c + L-Tryptophan + tRNA(Trp)_c → AMP_c + L-Tryptophanyl-tRNA(Trp)_c + Pyrophosphate_c  (unknownCompartment3)
   Genes: AT3G04600

14. protein arginine N-methyltransferase family protein, EC 2.1.1.-
   Xanthurenic acid → 8-Methoxykynurenate  (unknownCompartment3)
   Genes: AT1G50000 or PRMT1A or DIM1A or AT3G13180 or PRMT6 or AT3G27180 or PRMT7 or PRMT11 or AT5G57300 or DIM1B

15. glycosyl hydrolase family 1 protein, EC 3.2.1.147
   Glucobrassicin + H2O_c → 3-Indoleacetonitrile + D-Glucose + Sulfate_c  (unknownCompartment3)
   Genes: BGLU28 or BGLU29 or PEN2

16. nitrilase 2 (NIT2), EC 3.5.5.1
   3-Indoleacetonitrile + 2 H2O_c → Indole-3-acetate + NH3_c  (unknownCompartment3)
   Genes: NIT2 or NIT3 or NIT4

17. 2,3-biphosphoglycerate-independent phosphoglycerate mutase family protein / phosphoglyceromutase family protein, EC 4.1.1.-
   3-Hydroxy-L-kynurenine → 3-Hydroxykynurenamine + CO2_c  (unknownCompartment3)
   Genes: AT4G09520

18. aldehyde dehydrogenase, mitochondrial (ALDH3), EC 1.2.1.3
   5-Hydroxyindoleacetaldehyde + H2O_c + NAD+ → 5-Hydroxyindoleacetate + H+_c + NADH  (unknownCompartment3)
   Genes: ALDH2B7 or ALDH7B4 or ALDH2B4 or ALDH3I1

19. RUB1-conjugating enzyme, putative, EC 6.3.2.-
   5-Hydroxyindoleacetate → 5-Hydroxyindoleacetylglycine  (unknownCompartment3)

20. isoflavone reductase, putative, EC 1.3.1.-
   5-(3'-Carboxy-3'-oxopropenyl)-4,6-dihydroxypicolinate + NADPH → 5-(3'-Carboxy-3'-oxopropyl)-4,6-dihydroxypicolinate + NADP+  (unknownCompartment3)
   Genes: AT1G74470 or AT1G75280 or CER10 or PRR2

Genes: PKT4, PKT3, ACAT2, KAT5, mtLPD1, LPD1, mtLPD2, AT4G16155, AT4G26910, AT5G55070, CAT3, CAT1, CAT2, AT1G50000, PRMT1A, DIM1A, AT3G13180, PRMT6, AT3G27180, PRMT7, PRMT11, AT5G57300, DIM1B, ALDH2B7, ALDH7B4, ALDH2B4, ALDH3I1, MFP2, ECHIA, AT4G16800, AIM1, NIT2, NIT3, NIT4, AT3G04600, BGLU28, BGLU29, PEN2, AT4G09520, AT1G74470, AT1G75280, CER10, PRR2

Subsystem: Tryptophan metabolism